One subsystem of SRR9275238.asm1 (Gibbons-Lab/2021_microbiome_course_data), a genome-scale metabolic model of an organism or community that the file does not name: 6 reactions and 4 genes.
The model file names no subsystems; reactions are grouped by the subsystem or pathway that their identifiers have in BiGG, VMH, KEGG or MetaCyc, so a group may be only a fragment of its pathway.

1. 3-hydroxyacyl-CoA dehydratase (3-hydroxyisobutyryl-CoA) (mitochondria), EC 4.2.1.17
   2-Methylprop-2-enoyl-CoA + H2O => (S)-3-Hydroxyisobutyryl-CoA  (cytosol)

2. Methylcrotonoyl-CoA carboxylase, EC 6.4.1.4
   3-Methylbut-2-enoyl-CoA + ATP + Bicarbonate => 3-Methylglutaconyl-CoA + ADP + H+ + Phosphate  (cytosol)
   Genes: k141_54_4 or (k141_54_4 and k141_54_5)

3. Methylglutaconyl-CoA hydratase, EC 4.2.1.18
   3-Methylglutaconyl-CoA + H2O <=> Hydroxymethylglutaryl CoA  (cytosol)

4. 2-oxoisovalerate dehydrogenase (acylating; 4-methyl-2-oxopentaoate), EC 1.2.1.25
   4-Methyl-2-oxopentanoate + CoA + NAD+ <=> CO2 + Isovaleryl-CoA + NADH  (cytosol)
   Genes: k141_12_13 or k141_44_50

5. 2-oxoisovalerate dehydrogenase (acylating; 3-methyl-2-oxobutanoate), EC 1.2.1.25
   3-Methyl-2-oxobutanoate + CoA + NAD+ => CO2 + Isobutyryl-CoA + NADH  (cytosol)
   Genes: k141_12_13 or k141_44_50

6. 2-oxoisovalerate dehydrogenase (acylating; 3-methyl-2-oxopentanoate), EC 1.2.1.25
   (S)-3-Methyl-2-oxopentanoate + CoA + NAD+ => 2-Methylbutanoyl-CoA + CO2 + NADH  (cytosol)
   Genes: k141_12_13 or k141_44_50

Genes: k141_54_4, k141_54_5, k141_12_13, k141_44_50

Subsystem: Valine, leucine and isoleucine degradation